47678.0 (lanl/friendlyNets), a genome-scale metabolic model of Bacteroides caccae: subsystems with one or two reactions
The model file names no subsystems; reactions are grouped by the subsystem or pathway that their identifiers have in BiGG, VMH, KEGG or MetaCyc, so a group may be only a fragment of its pathway.

superpathway of (Kdo)2-lipid A biosynthesis
- D-Arabinose5-phosphate ⇌ D-Ribulose5-phosphate in the cytosol. D-arabinose-5-phosphate aldose-ketose-isomerase (EC 5.3.1.13), encoded by QQT78263.1.

D-arabinose degradation II
- D-Arabinose ⇌ D-Ribulose in the cytosol. D-arabinose aldose-ketose-isomerase (EC 5.3.1.3), encoded by QQT77210.1.

Taurine and hypotaurine metabolism
- ATP + Acetate ⇌ Acetylphosphate + ADP in the cytosol. ATP:acetate phosphotransferase (EC 2.7.2.1, 2.7.2.15), encoded by QQT78018.1.
- Phosphate + Acetyl-CoA ⇌ CoA + Acetylphosphate in the cytosol. acetyl-CoA:phosphate acetyltransferase (EC 2.3.1.8), encoded by QQT78019.1.

2-deoxy-D-glucose 6-phosphate degradation
- 2-Deoxy-D-gluconate + NAD ⇌ 3-Dehydro-2-deoxy-D-gluconate + NADH + H+ in the cytosol. 2-deoxy-D-gluconate 3-dehydrogenase (EC 1.1.1.125), encoded by QQT78316.1.

spermine and spermidine degradation I
- Spermidine + Acetyl-CoA → N1-Acetylspermidine + CoA + H+ in the cytosol. Spermidine acetyltransferase (EC 2.3.1.57), encoded by QQT76847.1.

Inositol phosphate metabolism
- Inositol 1-phosphate + H2O → L-Inositol + Phosphate in the cytosol. 1D-myo-Inositol 1-phosphate phosphohydrolase (EC 3.1.3.25), encoded by QQT78568.1.
- Inositol 4-phosphate + H2O → Phosphate + L-Inositol in the cytosol. 1D-myo-Inositol 4-phosphate phosphohydrolase (EC 3.1.3.25), encoded by QQT78568.1.

Phosphonate and phosphinate metabolism
- Ciliatine + Pyruvate ⇌ L-Alanine + Phosphonoacetaldehyde in the cytosol. (2-Aminoethyl)phosphonate:pyruvate aminotransferase (EC 2.6.1.37), encoded by QQT79136.1.
- Phosphonoacetaldehyde + H2O → Acetaldehyde + Phosphate + H+ in the cytosol. 2-Phosphonoacetaldehyde phosphonohydrolase (EC 3.11.1.1), encoded by QQT79135.1.

L-lysine biosynthesis I
- L-Aspartate4-semialdehyde + Pyruvate → Dihydrodipicolinate + 2 H2O + H+ in the cytosol. L-Aspartate-4-semialdehyde hydro-lyase (adding pyruvate and cyclizing) (EC 4.2.1.52), encoded by QQT76490.1.

1,3-propanediol biosynthesis (engineered)
- D-Glucose [extracellular space] + H+ [extracellular space] ⇌ D-Glucose [cytosol] + H+ [cytosol]. D-glucose transport in via proton symport, encoded by QQT76447.1.

Lipoic acid metabolism
- Lipoate + ATP → Lipoyl-AMP + PPi in the cytosol. ATP:lipoate adenylyltransferase (EC 2.7.7.63), encoded by QQT77136.1.
- (R)-Lipoic acid + ATP → PPi + Lipoyl-AMP in the cytosol. ATP:lipoate adenylyltransferase (EC 2.7.7.63), encoded by QQT77136.1.

superoxide radicals degradation
- O2 + H2O2 → 2 O2- + 2 H+ in the cytosol. Superoxide:superoxide oxidoreductase (EC 1.15.1.1), encoded by QQT76747.1.

Lysine degradation
- L-Lysine ⇌ L-beta-Lysine in the cytosol. L-Lysine 2,3-aminomutase (EC 5.4.3.2), encoded by QQT77433.1.
- 2-Oxo-6-aminocaproate → delta1-Piperideine-2-carboxylate + H2O + H+ in the cytosol. 6-Amino-2-oxohexanoate cyclation, no gene assigned.

rubber biosynthesis
- Isopentenyldiphosphate + Farnesyldiphosphate → trans,trans,cis-Geranylgeranyl diphosphate + PPi + H+ in the cytosol. Farnesyl diphosphate:Isopentenyl diphosphate farnesyl cistransferase (EC 2.5.1.-), encoded by QQT77997.1.

Glutathione metabolism
- Cys-Gly + H2O ⇌ Glycine + L-Cysteine in the cytosol. L-cysteinylglycine dipeptidase (EC 3.4.11.1, 3.4.11.2, 3.4.11.23), encoded by QQT78689.1 or QQT76762.1.
- 2 GSH + H2O2 → Oxidized glutathione + 2 H2O in the cytosol. Glutathione:hydrogen-peroxide oxidoreductase (EC 1.11.1.9), encoded by QQT77795.1.

heterolactic fermentation
- 6-Phospho-D-gluconate + NAD → NADH + CO2 + D-Ribulose5-phosphate in the cytosol. rxn11040 (EC 1.1.1.343, 1.1.1.44), encoded by QQT76931.1.

ATP biosynthesis
- ADP [cytosol] + Phosphate [cytosol] + 4 H+ [extracellular space] ⇌ H2O [cytosol] + ATP [cytosol] + 3 H+ [cytosol]. F(1)-ATPase (EC 3.6.3.14, 7.1.2.2), encoded by QQT76694.1 or QQT76695.1 or (QQT76692.1 and QQT76698.1 and QQT76696.1 and QQT76690.1 and QQT76697.1 and QQT76691.1) or QQT76693.1.

Tyrosine metabolism
- Acetoacetate + H+ + Fumarate ⇌ Fumarylacetoacetate + H2O in the cytosol. 4-fumarylacetoacetate fumarylhydrolase (EC 3.7.1.2), encoded by QQT77884.1.

D-Alanine metabolism
- L-Alanine ⇌ D-Alanine in the cytosol. alanine racemase (EC 5.1.1.1), encoded by QQT77721.1.
- ATP + 2 D-Alanine → ADP + Phosphate + H+ + Ala-Ala in the cytosol. D-AlanineD-Alanine ligase (ADP-forming) (EC 6.3.2.4), encoded by QQT78008.1.

Butanoate metabolism
- ATP + CoA + Acetoacetate → Acetoacetyl-CoA + PPi + AMP + H+ in the cytosol. Acetoacetate:CoA ligase (AMP-forming) (EC 6.2.1.16), encoded by QQT76720.1 or QQT78087.1 or QQT78599.1 or QQT78969.1 or QQT76935.1.

superpathway of methylglyoxal degradation
- D-Lactate + Ubiquinone-8 → Pyruvate + Ubiquinol-8 in the cytosol. D-lactate dehydrogenase (EC 1.1.-.-, 1.1.2.4, 1.1.5.-), encoded by QQT79432.1.

aerobic respiration I (cytochrome c)
- NADH + H+ + Ubiquinone-8 → NAD + Ubiquinol-8 in the cytosol. dihydronicotinamide adenine dinucleotide-coenzyme Q reductase (EC 1.6.5.2, 1.6.5.3, 1.6.5.9), encoded by QQT78788.1 or QQT79470.1.
- Succinate + Ubiquinone-8 ⇌ Fumarate + Ubiquinol-8 in the cytosol. fumarate reductase complex (i.e. FRD, involved in anaerobic respiration, repressed in aerobic respiration) (EC 1.3.5.1, 1.3.99.1), encoded by QQT78436.1 or QQT78434.1 or QQT78435.1.

vancomycin resistance I
- Ala-Ala + H2O ⇌ 2 D-Alanine in the cytosol. D-Ala-D-Ala dipeptidase (EC 3.4.13.22, 3.4.17.14), encoded by QQT78456.1.

acetoin degradation
- ACTN + NAD + CoA ⇌ NADH + Acetyl-CoA + H+ + Acetaldehyde in the cytosol. acetyl-CoA:acetoin O-acetyltransferase (EC 2.3.1.190), encoded by QQT77134.1 or QQT77134.1.

Sulfur metabolism
- 3-phosphoadenylylsulfate + trdrd → Adenosine 3-5-bisphosphate + H+ + Sulfite + trdox in the cytosol. adenosine 3',5'-bisphosphate,sulfite:oxidized-thioredoxin oxidoreductase (3'-phosphoadenosine-5'-phosphosulfate -forming) (EC 1.8.4.8), encoded by QQT79176.1 or QQT79532.1 or QQT78926.1 or QQT77180.1 or QQT79915.1 or QQT77179.1.
- 3 NADPH + 3 H+ + Sulfite → 3 H2O + 3 NADP + H2S in the cytosol. hydrogen-sulfide:NADP+ oxidoreductase (EC 1.8.1.2, 1.8.2.2), no gene assigned.

phenylmercury acetate degradation
- Hg + NADP ⇌ NADPH + H+ + Hg2+ in the cytosol. Hg:NADP+ oxidoreductase (EC 1.16.1.1), encoded by QQT78638.1 or QQT79465.1.

beta-Alanine metabolism
- L-Aspartate + H+ → beta-Alanine + CO2 in the cytosol. L-aspartate 1-carboxy-lyase (beta-alanine-forming) (EC 4.1.1.11, 4.1.1.15), encoded by QQT77584.1.
- ATP + beta-Alanine + Pantoate → PPi + AMP + 2 H+ + PAN in the cytosol. (R)-Pantoate:beta-alanine ligase (AMP-forming) (EC 6.3.2.1), encoded by QQT77585.1.

pyruvate to cytochrome bo oxidase electron transfer
- H2O + Pyruvate + Ubiquinone-8 → CO2 + Acetate + Ubiquinol-8 in the cytosol. pyruvic (cytochrome b1) dehydrogenase (EC 1.2.2.2, 1.2.5.1), encoded by QQT79272.1.

long-chain fatty acid activation
- ocdca + ATP + CoA → PPi + AMP + H+ + strcoa in the cytosol. acyl-coenzyme A ligase (EC 6.2.1.3), encoded by QQT76720.1 or QQT78087.1 or QQT78599.1 or QQT78969.1 or QQT76935.1.
- Myristic acid + ATP + CoA → PPi + AMP + H+ + Myristoyl-CoA in the cytosol. acyl-coenzyme A ligase (EC 6.2.1.3), encoded by QQT76720.1 or QQT78087.1 or QQT78599.1 or QQT78969.1 or QQT76935.1.

trehalose biosynthesis I
- UDP-glucose + D-glucose-6-phosphate ⇌ UDP + Trehalose 6-phosphate in the cytosol. UDPglucose:D-glucose-6-phosphate 1-alpha-D-glucosyltransferase (EC 2.4.1.15), encoded by QQT78791.1.

Aminobenzoate degradation
- 4-Nitrophenyl phosphate + H2O → PNP + Phosphate in the cytosol. 4-Nitrophenyl phosphate phosphohydrolase (EC 3.1.3.1, 3.1.3.2, 3.1.3.41), encoded by QQT78892.1 or QQT77513.1 or QQT78013.1.

9-decynoate biosynthesis
- ATP + Decanoate + ACP → PPi + AMP + H+ + Decanoyl-ACP in the cytosol. acyl-[acyl-carrier-protein] synthetase  (n-C10:0) (EC 6.2.1.20), encoded by QQT78210.1.

muropeptide degradation
- L-alanine-D-glutamate ⇌ L-alanine-L-glutamate in the cytosol. L-alanyl-gamma-glutamate epimerase (EC 5.1.1.-, 5.1.1.20), encoded by QQT79682.1.

sedoheptulose bisphosphate bypass
- ATP + Sedoheptulose7-phosphate → ADP + H+ + Sedoheptulose 1,7-bisphosphate in the cytosol. ATP:Sedoheptulose 7-phosphate 1-phosphotransferase (EC 2.7.1.11), encoded by QQT79079.1 or QQT78213.1.

superpathway of purine nucleotides de novo biosynthesis II
- ATP + Formate + GAR → ADP + Phosphate + H+ + N-Formyl-GAR in the cytosol. glycinamide ribonucleotide transformylase (EC 2.1.2.-), encoded by QQT76699.1.

pentose phosphate pathway (oxidative branch) I
- NADP + D-glucose-6-phosphate ⇌ NADPH + H+ + 6-phospho-D-glucono-1-5-lactone in the cytosol. D-glucose-6-phosphate:NADP+ 1-oxidoreductase (EC 1.1.1.363, 1.1.1.49), encoded by QQT76930.1.

Phenylalanine metabolism
- 2-Oxoglutarate + L-Phenylalanine ⇌ L-Glutamate + Phenylpyruvate in the cytosol. L-Phenylalanine:2-oxoglutarate aminotransferase (EC 2.6.1.1, 2.6.1.5, 2.6.1.57), encoded by QQT77843.1 or QQT77843.1 or QQT76845.1 or QQT78821.1 or (QQT78197.1 and QQT77192.1).

Sphingolipid metabolism
- L-Serine + H+ + Palmitoyl-CoA → 3-Dehydrosphinganine + CoA + CO2 in the cytosol. Palmitoyl-CoA:L-serine C-palmitoyltransferase (decarboxylating) (EC 2.3.1.50), encoded by QQT76517.1.

thiamine diphosphate biosynthesis I (E. coli)
- (2R,5Z)-4-methyl-5-[2-(phosphonatooxy)ethylidene]-2,5-dihydro-1,3-thiazole-2-carboxylate + 2 H+ + 4-Amino-2-methyl-5-diphosphomethylpyrimidine → CO2 + PPi + Thiamine phosphate in the cytosol. thiamin phosphate synthase (EC 2.5.1.3), encoded by QQT76750.1.

thiazole biosynthesis II (aerobic bacteria)
- Adenylated-ThiS-Proteins + PPi → ATP + C-terminal Gly-Gly residue in the cytosol. ATP:[ThiS] adenylyltransferase (EC 2.7.7.73, 2.7.7.M15), encoded by QQT76754.1.
- C-terminal Gly-Gly residue + 2 H2O + H+ + (2R,5Z)-4-methyl-5-[2-(phosphonatooxy)ethylidene]-2,5-dihydro-1,3-thiazole-2-carboxylate → Iminoglycine + C-terminal Gly-NH-CH(2)-C(O)SH residue + 1-deoxy-D-xylulose5-phosphate in the cytosol. thiazole synthase (EC 2.8.1.10), encoded by QQT76751.1.

biotin biosynthesis II
- L-Lysine + 8-Amino-7-oxononanoate ⇌ Allysine + 7-8-Diaminononanoate in the cytosol. L-lysine:8-amino-7-oxononanoate aminotransferase (EC 2.6.1.105), encoded by QQT79545.1.

thiazole biosynthesis I (facultative anaerobic bacteria)
- NADPH + S-Adenosyl-L-methionine + L-Tyrosine ⇌ p-Cresol + NADP + L-Methionine + 5'-Deoxyadenosine + Iminoglycine in the cytosol. rxn42709_c0 (EC 4.1.99.19), encoded by QQT76753.1.

pyruvate fermentation to acetate and lactate I
- NAD + CoA + Pyruvate → NADH + CO2 + Acetyl-CoA in the cytosol. pyruvate:NAD+ 2-oxidoreductase (CoA-acetylating) (EC 1.2.1.-, 1.2.1.M10, 1.2.4.1), encoded by QQT78342.1.

methylerythritol phosphate pathway I
- Oxidized-flavodoxins + H2O + 1-Hydroxy-2-methyl-2-butenyl 4-diphosphate ⇌ Reduced-flavodoxins + 2 H+ + 2-C-methyl-D-erythritol2-4-cyclodiphosphate in the cytosol. rxn43581_c0 (EC 1.17.7.3), encoded by QQT78766.1.

superpathway of fucose and rhamnose degradation
- 6-deoxy-alpha-L-galactopyranose ⇌ 6-deoxy-beta-L-galactopyranose in the cytosol. RXN0-5298 (EC 5.1.3.-, 5.1.3.29), encoded by QQT77213.1.

lipoate biosynthesis and incorporation III (Bacillus)
- Gcv-H + Octanoyl-ACP ⇌ N(6)-octanoyl-L-lysine residue + H+ + ACP in the cytosol. octanoyl:GcvH transferase (EC 2.3.1.181), encoded by QQT76857.1.

glycogen degradation I
- Phosphate + Maltotetraose → Glucose-1-phosphate + Amylotriose in the cytosol. maltodextrin phosphorylase (EC 2.4.1.1), encoded by QQT79696.1.

Tryptophan metabolism
- 2-Amino-3-carboxymuconate semialdehyde → H2O + Quinolinate in the cytosol. rxn02989, no gene assigned.

L-lysine degradation VII
- H2O2 + 2-Oxo-6-aminocaproate → 5-Aminopentanoate + H2O + CO2 in the cytosol. RXN-8243, no gene assigned.

Lipid A-core biosynthesis (E. coli K-12)
- kdo2-lipid a + ADP-L-glycero-D-manno-heptose + 3 H+ → heptosyl-kdo2-lipidA + ADP in the cytosol. heptosyltransferase I (LPS core synthesis) (EC 2.4.-.-), no gene assigned.
- ADP-L-glycero-D-manno-heptose + heptosyl-kdo2-lipidA → ADP + heptosyl-heptosyl-kdo2-lipidA in the cytosol. heptosyltransferase II (LPS core synthesis) (EC 2.-.-.-), no gene assigned.

Glycerolipid metabolism
- ATP + Glycerol → ADP + H+ + Glycerol-3-phosphate in the cytosol. ATP:glycerol 3-phosphotransferase (EC 2.7.1.30), no gene assigned.

pyridoxal 5'-phosphate biosynthesis II
- L-Glutamine + ribose-5-phosphate + Glyceraldehyde3-phosphate → 3 H2O + Phosphate + Pyridoxal phosphate + L-Glutamate + H+ in the cytosol. pyridoxal 5'-phosphate synthase (glutamine hydrolyzing) (EC 4.3.3.6), no gene assigned.

superpathway of fatty acid biosynthesis II (plant)
- NADPH + H+ + Acetoacetyl-ACP → Beta-3-hydroxybutyryl-ACPs + NADP in the cytosol. acetoacetyl-[acyl-carrier protein] reductase (EC 1.1.1.100), no gene assigned.

fatty acid elongation -- saturated
- Beta-3-hydroxybutyryl-ACPs → Crotonyl-ACPs + H2O in the cytosol. beta-hydroxybutyryl acyl carrier protein dehydrase (EC 4.2.1.58), no gene assigned.

palmitate biosynthesis I (animals and fungi)
- NADPH + H+ + Crotonyl-ACPs → NADP + Butyryl-ACP in the cytosol. Crotonyl-[acyl-carrier protein] reductase (NADP) (EC 1.3.1.39), no gene assigned.

UDP-N-acetylmuramoyl-pentapeptide biosynthesis III (meso-diaminopimelate containing)
- ATP + L-Glutamate + UDP-N-acetylmuramoyl-L-alanine → UDP-N-acetyl-alpha-D-muramoyl-L-alanyl-L-glutamate + ADP + Phosphate + H+ in the cytosol. rxn47267_c0 (EC 6.3.2.aa), no gene assigned.
- H2O + ATP + UDP-N-acetyl-alpha-D-muramoyl-L-alanyl-L-glutamate → PPi + AMP + 2 H+ + UDP-N-acetylmuramoyl-L-alanyl-D-glutamate in the cytosol. rxn41387_c0 (EC 5.1.1.e), no gene assigned.

mixed acid fermentation
- Phosphate + Oxaloacetate → Phosphoenolpyruvate + H2CO3 in the cytosol. phosphate:oxaloacetate carboxy-lyase (phosphorylating) (EC 4.1.1.31), no gene assigned.